Tyrosine metabolism in Enterococcus faecalis SF21520
Subsystem of AGORA2 Enterococcus faecalis SF21520, a genome-scale metabolic model of Enterococcus faecalis SF21520, version 2.01. It holds 5 reactions and 6 genes.

- L-dopa + H+ -> CO2 + Dopamine in the cytosol. 3-Hydroxy-L-Tyrosine Carboxy-Lyase (EC 4.1.1.28), encoded by 1169313.3.610.peg.
- NAD+ + Prephenate -> 3-(4-hydroxyphenyl)pyruvate + CO2 + NADH in the cytosol. prephenate dehydrogenase (EC 1.3.1.12), encoded by 1169313.3.1513_15.peg.
- 2-Oxoglutarate + L-tyrosine <-> 3-(4-hydroxyphenyl)pyruvate + L-glutamate in the cytosol. Tyrosine Transaminase (EC 2.6.1.1, 2.6.1.5, 2.6.1.57, 2.6.1.9), encoded by 1169313.3.154_21.peg or 1169313.3.2114_21.peg or 1169313.3.861_21.peg.
- NADP+ + Prephenate -> 3-(4-hydroxyphenyl)pyruvate + CO2 + NADPH in the cytosol. PrephenateNADP+ oxidoreductase(decarboxylating) (EC 1.3.1.13), encoded by WQ3_RS12115.
- H+ + L-tyrosine -> CO2 + Tyramine in the cytosol. L-Tyrosine Carboxy-Lyase (EC 4.1.1.25, 4.1.1.28), encoded by 1169313.3.610.peg.

Genes: 1169313.3.610.peg, 1169313.3.1513_15.peg, WQ3_RS12115, 1169313.3.154_21.peg, 1169313.3.2114_21.peg, 1169313.3.861_21.peg